# Cardiolipin Biosynthesis CL(14:0/16:0/a-17:0/i-22:0) (SMP0274397)

Organism: Mus musculus
Category: Metabolite Pathway / Metabolic

## Reactions among these elements
1. Dihydroxyacetone phosphate + NADH => Glycerol 3-phosphate + NAD; catalyst: Glycerol-3-phosphate dehydrogenase [NAD(+)], cytoplasmic (Gpd1)
2. CDP-DG(14:0/16:0) + Glycerol 3-phosphate => PGP(14:0/16:0) + Cytidine monophosphate; catalyst: CDP-diacylglycerol--glycerol-3-phosphate 3-phosphatidyltransferase, mitochondrial
3. Tetradecanoyl-CoA  + Glycerol 3-phosphate => Coenzyme A + LysoPA(14:0/0:0); catalyst: Glycerol-3-phosphate acyltransferase (Gpam), glycerol-3-phosphate acyltransferase

## Proteins
Glycerol-3-phosphate dehydrogenase [NAD(+)], cytoplasmic (Gpd1, P13707); Glycerol-3-phosphate dehydrogenase [NAD(+)], cytoplasmic (Gpd1, Q5DTS5); 1-Acyl-sn-glycerol-3-phosphate acyltransferase epsilon (Agpat5, Q9D1E8); 1-acyl-sn-glycerol-3-phosphate acyltransferase epsilon (Agpat5, Q8CGN6); Phosphatidate cytidylyltransferase 2 (Cds2, Q99L43); Phosphatidate cytidylyltransferase 2 (Cds2, Q6NSU1); CDP-diacylglycerol--glycerol-3-phosphate 3-phosphatidyltransferase, mitochondrial (Pgs1, Q8BHF7); CDP-diacylglycerol--glycerol-3-phosphate 3-phosphatidyltransferase, mitochondrial (Pgs1, Q8R4R7); Phosphatidylglycerophosphatase and protein-tyrosine phosphatase 1 (Ptpmt1, Q66GT5); Phosphatidylglycerophosphatase and protein-tyrosine phosphatase 1 (Ptpmt1, Q9D622); Glycerol-3-phosphate acyltransferase; Cardiolipin synthase

## Genes in the diagram
Gpam, Crls1

## Metabolites
CDP-DG(14:0/16:0); CDP-DG(a-17:0/i-22:0); Coenzyme A; Cytidine monophosphate; Cytidine triphosphate; Dihydroxyacetone phosphate; Glycerol 3-phosphate; Hydrogen Ion; LysoPA(14:0/0:0); NAD; NADH; PA(14:0/16:0); PG(16:0/16:0); PGP(14:0/16:0); Phosphate; Pyrophosphate; Tetradecanoyl-CoA ; Water

## Summary
Cardiolipin (CL) is an important component of the inner mitochondrial membrane where it constitutes about 20% of the total lipid composition. It is essential for the optimal function of numerous enzymes that are involved in mitochondrial energy metabolism (Wikipedia). Cardiolipin biosynthesis occurs mainly in the mitochondria, but there also exists an alternative synthesis route for CDP-diacylglycerol that takes place in the endoplasmic reticulum. This second route may supplement this pathway. All membrane-localized enzymes are coloured dark green in the image. First, dihydroxyacetone phosphate (or glycerone phosphate) from glycolysis is used by the cytosolic enzyme glycerol-3-phosphate dehydrogenase [NAD(+)] to synthesize sn-glycerol 3-phosphate. Second, the mitochondrial outer membrane enzyme glycerol-3-phosphate acyltransferase esterifies an acyl-group to the sn-1 position of sn-glycerol 3-phosphate to form 1-acyl-sn-glycerol 3-phosphate (lysophosphatidic acid or LPA). Third, the enzyme 1-acyl-sn-glycerol-3-phosphate acyltransferase converts LPA into phosphatidic acid (PA or 1,2-diacyl-sn-glycerol 3-phosphate) by esterifying an acyl-group to the sn-2 position of the glycerol backbone. PA is then transferred to the inner mitochondrial membrane to continue cardiolipin synthesis. Fourth, magnesium-dependent phosphatidate cytidylyltransferase catalyzes the conversion of PA into CDP-diacylglycerol. Fifth, CDP-diacylglycerol--glycerol-3-phosphate 3-phosphatidyltransferase synthesizes phosphatidylglycerophosphate (PGP). Sixth, phosphatidylglycerophosphatase and protein-tyrosine phosphatase dephosphorylates PGP to form phosphatidylglycerol (PG). Last, cardiolipin synthase catalyzes the synthesis of cardiolipin by transferring a phosphatidyl group from a second CDP-diacylglycerol to PG. It requires a divalent metal cation cofactor.

## References
PMID 3027100, PMID 3755721, PMID 3015943, PMID 1721057, PMID 16682971, PMID 16141072